Cardiolipin Biosynthesis CL(i-14:0/18:0/18:2(9Z,11Z)/a-25:0) (PW326235)

Organism: Mus musculus
Category: Metabolic
Propagated by homology from PW241961

Description
Cardiolipin (CL) is an important component of the inner mitochondrial membrane where it constitutes about 20% of the total lipid composition. It is essential for the optimal function of numerous enzymes that are involved in mitochondrial energy metabolism (Wikipedia). Cardiolipin biosynthesis occurs mainly in the mitochondria, but there also exists an alternative synthesis route for CDP-diacylglycerol that takes place in the endoplasmic reticulum. This second route may supplement this pathway. All membrane-localized enzymes are coloured dark green in the image. First, dihydroxyacetone phosphate (or glycerone phosphate) from glycolysis is used by the cytosolic enzyme glycerol-3-phosphate dehydrogenase [NAD(+)] to synthesize sn-glycerol 3-phosphate. Second, the mitochondrial outer membrane enzyme glycerol-3-phosphate acyltransferase esterifies an acyl-group to the sn-1 position of sn-glycerol 3-phosphate to form 1-acyl-sn-glycerol 3-phosphate (lysophosphatidic acid or LPA). Third, the enzyme 1-acyl-sn-glycerol-3-phosphate acyltransferase converts LPA into phosphatidic acid (PA or 1,2-diacyl-sn-glycerol 3-phosphate) by esterifying an acyl-group to the sn-2 position of the glycerol backbone. PA is then transferred to the inner mitochondrial membrane to continue cardiolipin synthesis. Fourth, magnesium-dependent phosphatidate cytidylyltransferase catalyzes the conversion of PA into CDP-diacylglycerol. Fifth, CDP-diacylglycerol--glycerol-3-phosphate 3-phosphatidyltransferase synthesizes phosphatidylglycerophosphate (PGP). Sixth, phosphatidylglycerophosphatase and protein-tyrosine phosphatase dephosphorylates PGP to form phosphatidylglycerol (PG). Last, cardiolipin synthase catalyzes the synthesis of cardiolipin by transferring a phosphatidyl group from a second CDP-diacylglycerol to PG. It requires a divalent metal cation cofactor.

Proteins
Glycerol-3-phosphate dehydrogenase [NAD(+)], cytoplasmic (Gpd1, P13707); Glycerol-3-phosphate dehydrogenase [NAD(+)], cytoplasmic (Gpd1, Q5DTS5); 1-Acyl-sn-glycerol-3-phosphate acyltransferase epsilon (Agpat5, Q9D1E8); 1-acyl-sn-glycerol-3-phosphate acyltransferase epsilon (Agpat5, Q8CGN6); Phosphatidate cytidylyltransferase 2 (Cds2, Q99L43); Phosphatidate cytidylyltransferase 2 (Cds2, Q6NSU1); CDP-diacylglycerol--glycerol-3-phosphate 3-phosphatidyltransferase, mitochondrial (Pgs1, Q8BHF7); CDP-diacylglycerol--glycerol-3-phosphate 3-phosphatidyltransferase, mitochondrial (Pgs1, Q8R4R7); Phosphatidylglycerophosphatase and protein-tyrosine phosphatase 1 (Ptpmt1, Q66GT5); Phosphatidylglycerophosphatase and protein-tyrosine phosphatase 1 (Ptpmt1, Q9D622); Glycerol-3-phosphate acyltransferase; Cardiolipin synthase

Genes in the diagram
Gpam, Crls1

Metabolites
CDP-DG(18:2(9Z,11Z)/a-25:0); Coenzyme A; Cytidine monophosphate; Cytidine triphosphate; Dihydroxyacetone phosphate; Glycerol 3-phosphate; Hydrogen Ion; Isotetradecanoyl-CoA; LysoPA(i-14:0/0:0); NAD; NADH; PG(16:0/16:0); Phosphate; Pyrophosphate; Stearoyl-CoA; Water

Reactions among these elements
1. Dihydroxyacetone phosphate + NADH => Glycerol 3-phosphate + NAD; catalysed by Glycerol-3-phosphate dehydrogenase [NAD(+)], cytoplasmic (Gpd1)
2. Isotetradecanoyl-CoA + Glycerol 3-phosphate => Coenzyme A + LysoPA(i-14:0/0:0); catalysed by Glycerol-3-phosphate acyltransferase